# ABC transporters - Bacillus amyloliquefaciens LL3
KEGG pathway bql02010
Organism: Bacillus amyloliquefaciens LL3 (Prokaryotes > Bacteria > Bacilli > Bacillus)
Projected from a reference pathway through KEGG orthologs, so not all of it need apply to this organism.
Class: Environmental Information Processing > Membrane transport

Interactions and regulation (reference wiring, genes placed by orthology)
- Orthophosphate is linked to the complex of pstB + pstA + pstC + pstS (relation type not given).
- Teichoic acid is linked to the complex of tagH + tagG (relation type not given).
- Alkanesulfonate is linked to the complex of ssuB + ssuC + ssuA (relation type not given).
- L-Aspartate/L-Glutamate/L-Glutamine is linked to the complex of glnH + glnM/glnP + glnQ (relation type not given).
- Molybdate is linked to the complex of yvgM + yvgL (relation type not given).
- L-Cystine is linked to the complex of tcyC + tcyB + yckK (relation type not given).
- L-Cystine is linked to the complex of tcyN + tcyM + ytmL + tcyJ (relation type not given).
- Bacitracin is linked to the complex of bceA + bceB (relation type not given).
- L-Arginine/L-Lysine/L-Histidine is linked to the complex of artP + artQ + artM (relation type not given).
- S-Methyl-L-cysteine is linked to the complex of yxeO + yxeM (relation type not given).
- Maltose/Maltodextrin is linked to yurJ/msmX (relation type not given).
- Betaine/Choline/L-Proline is linked to opuA (relation type not given).
- Betaine/Choline/L-Proline is linked to opuB/opuC (relation type not given).
- Galactose oligosaccharide/Cyclomaltodextrin/Maltodextrin is linked to yurJ/msmX (relation type not given).
- Melibiose/Raffinose/Isomaltotriose is linked to the complex of yurJ/msmX + amyC/frlM + amyD/frlN + msmE/frlO (relation type not given).
- Mannitol/D-Sorbitol is linked to yurJ/msmX (relation type not given).
- D-Methionine is linked to the complex of metQ + metP + yhcJ/metN (relation type not given).
- Sucrose/Maltose/alpha,alpha-Trehalose is linked to yurJ/msmX (relation type not given).
- Oligopeptide is linked to the complex of oppF + oppD + oppC + oppB + oppA (relation type not given).
- Dipeptide is linked to the complex of dppD + dppC + dppB + dppE (relation type not given).
- Cellobiose is linked to yurJ/msmX (relation type not given).
- alpha-1,5-L-Arabinobiose/alpha-1,5-L-Arabinotriose/alpha-1,5-L-Arabinotetraose is linked to the complex of yurJ/msmX + araQ + araP + araN (relation type not given).
- Chitobiose is linked to yurJ/msmX (relation type not given).
- D-Glucose/D-Mannose is linked to yurJ/msmX (relation type not given).
- Adenosine/Inosine/Uridine is linked to the complex of yufN/LL3_01183 [bmpA] + yufQ + yufO + yufP (relation type not given).
- Zinc cation is linked to the complex of ycdI + yceA + ycdH (relation type not given).
- AI-2/D-Ribose/D-Xylose is linked to the complex of rbsA + rbsC + rbsB (relation type not given).
- Biotin is linked to bioY (relation type not given).
- Biotin is linked to the complex of ybaF/thiX + ybxA + bioY + ybaE (relation type not given).

Genes
- ssuA (LL3_00963): aliphatic sulfonate ABC transporter (binding lipoprotein) [K15553]
- ssuC (LL3_00964): aliphatic sulfonate ABC transporter (permease) [K15554]
- ssuB (LL3_00962): aliphatic sulfonate ABC transporter (ATP-binding protein) [K15555; EC 7.6.2.14]
- yvgL (LL3_03463): putative molybdate-binding lipoprotein [K02020]
- yvgM (LL3_03464): putative sulfate transport system permease protein cysT [K02018]
- opuA (LL3_00283): glycine betaine ABC transporter (binding protein) [K02002]
- opuA (LL3_00282): Glycine betaine transport system permease protein [K02001]
- opuA (LL3_00281): glycine betaine ABC transporter (ATP-binding protein) [K02000; EC 7.6.2.9]
- opuB (LL3_03512): choline ABC transporter (binding protein) [K05845]
- opuC (LL3_03517): Glycine betaine/carnitine/choline-binding protein OpuCC [K05845]
- opuB (LL3_03511): osmoprotectant transport system permease protein [K05846]
- opuC (LL3_03513): Glycine betaine/carnitine/choline transport system permease protein opuCD [K05846]
- opuC (LL3_03516): glycine betaine/carnitine/choline ABC transporter OpuCD [K05846]
- opuC (LL3_03518): Glycine betaine/carnitine/choline transport system permease protein opuCB [K05846]
- opuB (LL3_03514): Glycine betaine/carnitine/choline transport ATP-binding protein opuBA [K05847; EC 7.6.2.9]
- opuC (LL3_03519): glycine betaine/carnitine/choline ABC transporter (ATP-binding protein) [K05847; EC 7.6.2.9]
- yurJ (LL3_03327): putative multiple sugar ABC transporter (ATP-binding protein) [K10112; EC 7.5.2.-]
- msmX (LL3_04034): multiple sugar-binding transporter ATP-binding protein [K10112; EC 7.5.2.-]
- msmE (LL3_03101): multiple sugar-binding lipoprotein [K10117]
- frlO (LL3_03332): multiple sugar transport system substrate-binding protein [K10117]
- amyD (LL3_03102): carbohydrate ABC transporter (permease) [K10118]
- frlN (LL3_03331): multiple sugar transport system permease protein [K10118]
- amyC (LL3_03103): maltose and multiple sugars ABC transporter (permease) [K10119]
- frlM (LL3_03330): multiple sugar transport system permease protein [K10119]
- araN (LL3_02964): sugar-binding lipoprotein [K17234]
- araP (LL3_02963): arabinose/arabinan permease [K17235]
- araQ (LL3_02962): arabinose/arabinan permease [K17236]
- LL3_01183: Uncharacterized lipoprotein yufN [K07335]
- yufN (LL3_03223): putative lipoprotein [K07335]
- yufP (LL3_03226): putative permease of ABC transporter [K23535]
- yufQ (LL3_03227): putative permease of ABC transporter [K23536]
- yufO (LL3_03225): putative carbohydrate ABC transporter (ATP-binding protein) [K23537]
- rbsB (LL3_03738): ribose ABC transporter (ribose-binding lipoprotein) [K10439]
- rbsC (LL3_03737): ribose ABC transporter (permease) [K10440]
- rbsA (LL3_03736): ribose ABC transporter (ATP-binding protein) [K10441; EC 7.5.2.7]
- rbsD (LL3_03735): ribose ABC transporter (membrane bound ribose binding) [K06726; EC 5.4.99.62]
- pstS (LL3_02695): phosphate ABC transporter (binding lipoprotein) [K02040]
- pstC (LL3_02694): phosphate ABC transporter (permease) [K02037]
- pstA (LL3_02693): phosphate ABC transporter (permease) [K02038]
- pstB (LL3_02691): phosphate ABC transporter (ATP-binding protein) [K02036; EC 7.3.2.1]
- pstB (LL3_02692): phosphate ABC transporter (ATP-binding protein) [K02036; EC 7.3.2.1]
- glnH (LL3_02830): glutamine ABC transporter (glutamine-binding lipoprotein) [K10039]
- glnM (LL3_02831): putative glutamine transport system permease protein [K10040]
- glnP (LL3_02832): glutamine ABC transporter (permease) [K10040]
- glnQ (LL3_02829): glutamine ABC transporter (ATP-binding protein) [K10041; EC 7.4.2.1]
- yckK (LL3_00331): polar amino acid transport system substrate-binding protein [K02424]
- tcyB (LL3_00330): cystine ABC transporter (permease), membrane protein [K10009]
- tcyC (LL3_00329): cystine ABC transporter, ATP-binding protein [K10010; EC 7.4.2.1]
- tcyJ (LL3_03493): cystine ABC transporter (binding protein) [K16956]
- ytmL (LL3_03491): polar amino acid transport system permease protein [K16958]
- tcyM (LL3_03490): L-cystine transport system permease protein TcyM [K16959]
- tcyN (LL3_03489): cystine ABC transporter (ATP-binding protein) [K16960; EC 7.4.2.1]
- yxeM (LL3_00346): amino acid ABC transporter (binding protein)-like protein [K16961]
- yxeO (LL3_00348): amino acid ABC transporter, ATP-binding protein [K16963]
- artP (LL3_02586): high affinity arginine ABC transporter (ATP-binding protein) [K23059]
- artQ (LL3_02585): high affinity arginine ABC transporter (permease) [K17077]
- artM (LL3_02584): high affinity arginine ABC transporter (ATP-binding protein) [K23060; EC 7.4.2.1]
- yhcJ (LL3_00992): putative ABC transporter (binding lipoprotein) [K02073]
- metN (LL3_03392): methionine ABC transporter (binding lipoprotein) [K02073]
- metP (LL3_03393): methionine ABC transporter, permease [K02072]
- metQ (LL3_03394): methionine ABC transporter (ATP-binding protein) [K02071]
- oppA (LL3_01222): oligopeptide ABC transporter (binding lipoprotein) [K15580]
- oppB (LL3_01223): oligopeptide ABC transporter (permease) [K15581]
- oppC (LL3_01224): oligopeptide ABC transporter (permease) [K15582]
- oppD (LL3_01225): oligopeptide ABC transporter (ATP-binding protein) [K15583]
- oppF (LL3_01226): oligopeptide ABC transporter (ATP-binding protein) [K10823]
- dppE (LL3_01398): dipeptide ABC transporter (dipeptide-binding lipoprotein) [K16199]
- dppB (LL3_01395): dipeptide ABC transporter (permease) [K16200]
- dppC (LL3_01396): dipeptide ABC transporter (permease) [K16201]
- dppD (LL3_01397): dipeptide ABC transporter (ATP-binding protein) [K16202]
- ycdH (LL3_00269): zinc transport in via ABC system [K09815]
- yceA (LL3_00271): zinc ABC transporter (permease) [K09816]
- ycdI (LL3_00270): zinc transport in via ABC system [K09817; EC 7.2.2.20]
- bioY (LL3_01123): putative biotin transporter bioY [K03523]
- bioY (LL3_03272): putative biotin transporter [K03523]
- ybaF (LL3_00144): putative permease [K16785]
- thiX (LL3_01426): thiamine ABC transporter [K16785]
- ybxA (LL3_00142): ABC efflux transporter (ATP-binding protein) [K16786; EC 7.-.-.-]
- ybaE (LL3_00143): ABC efflux transporter (ATP-binding protein) [K16787; EC 7.-.-.-]
- yfiN (LL3_00720): putative transport permease yfiN [K11051]
- metN (LL3_00719): Methionine import ATP-binding protein metN [K11050]
- tagG (LL3_03705): teichoic acid precursors permease [K09692]
- tagH (LL3_03704): ATP-binding teichoic acid precursor transporter component [K09693; EC 7.5.2.4]
- bceB (LL3_03113): ABC transporter (permease) [K11632]
- bceA (LL3_03114): bacitracin ABC efflux transporter (ATP-binding protein) [K11631]
- spaE (LL3_03509): antibiotic transport system permease protein [K20491]
- spaG (LL3_03508): antibiotic transport system permease protein [K20492]
- spaF (LL3_03510): antibiotic transport system ATP-binding protein [K20490]
- LL3_03660: hypothetical protein [K09811]
- ftsE (LL3_03661): cell-division ABC transporter (ATP-binding protein) [K09812]
- ytrF (LL3_03117): metabolite permease [K16918]
- LL3_03119: hypothetical protein [K16919]
- LL3_03120: ABC transporter, permease component [K16919]
- LL3_03121: hypothetical protein [K16919]
- ytrB (LL3_03122): ABC transporter (ATP-binding protein) [K16921]
- ytrE (LL3_03118): ABC transporter (ATP-binding protein) [K16920]
- yheI (LL3_01054): ABC transporter (ATP-binding protein), also involved in the signaling pathway to activate KinA at the onset of sporulation-like protein [K18889]
- yheH (LL3_01055): ABC transporter (ATP-binding protein) involved in the signaling pathway that activates KinA during sporulation initiation [K18890]
- yvcC (LL3_00829): Lipid A export ATP-binding/permease protein msbA [K18104; EC 7.6.2.2]
- bmrA (LL3_03624): efflux transporter (ATP-binding and permease protein) [K18104; EC 7.6.2.2]
- malQ (LL3_00847): maltose and maltodextrin ABC transporter subunit (ATP-binding protein) [K18887]
- yfiC (LL3_00848): putative ABC transporter (ATP-binding protein) [K18888]
- cydD (LL3_04028): ABC membrane transporter (ATP-binding protein) required for cytochrome bd function [K16012]
- cydC (LL3_04029): ABC membrane transporter (ATP-binding protein) required for cytochrome bd function [K16013]
- vmlR (LL3_00528): antibiotic efflux ATP-binding transport protein [K18231]
